# De Novo Triacylglycerol Biosynthesis TG(18:0/18:2(9Z,12Z)/24:1(15Z)) (SMP0065886, PW066896)

Organism: Mus musculus
Category: Metabolic

## Description
A triglyceride (TG, triacylglycerol, TAG, or triacylglyceride) is an ester derived from glycerol and three fatty acids. Triglycerides are the main constituents of body fat in humans and other animals, as well as vegetable fat. They are also present in the blood to enable the bidirectional transference of adipose fat and blood glucose from the liver, and are a major component of human skin oils (Wikipedia). De novo biosynthesis of triglycerides is also known as the phosphatidic acid pathway, and it is mainly associated with the liver and adipose tissue. All membrane-localized enzymes are coloured dark green in the image. First, dihydroxyacetone phosphate (or glycerone phosphate) from glycolysis is used by the cytosolic enzyme glycerol-3-phosphate dehydrogenase [NAD(+)] to synthesize sn-glycerol 3-phosphate. Second, the mitochondrial outer membrane enzyme glycerol-3-phosphate acyltransferase esterifies an acyl-group to the sn-1 position of sn-glycerol 3-phosphate to form 1-acyl-sn-glycerol 3-phosphate (lysophosphatidic acid or LPA). The next three steps are localized to the endoplasmic reticulum membrane. The enzyme 1-acyl-sn-glycerol-3-phosphate acyltransferase converts LPA into phosphatidic acid (1,2-diacyl-sn-glycerol 3-phosphate) by esterifying an acyl-group to the sn-2 position of the glycerol backbone. Next, magnesium-dependent phosphatidate phosphatase catalyzes the conversion of phosphatidic acid into diacylglycerol. Last, the enzyme diacylglycerol O-acyltransferase synthesizes triacylglycerol from diacylglycerol and a fatty acyl-CoA.

## Reactions and transport
1. NADH + Dihydroxyacetone phosphate + Hydrogen Ion => NAD + Glycerol 3-phosphate; enzyme: Glycerol-3-phosphate dehydrogenase [NAD(+)], cytoplasmic (Gpd1)
2. Stearoyl-CoA + Glycerol 3-phosphate => Coenzyme A + LPA(18:0/0:0); enzyme: Glycerol-3-phosphate acyltransferase 1, mitochondrial (Gpam)
3. Transport: LPA(18:0/0:0) [Mitochondrial Outer Membrane] => LPA(18:0/0:0) [Endoplasmic Reticulum Membrane]
4. Linoleoyl-CoA + LPA(18:0/0:0) => Coenzyme A + PA(18:0/18:2(9Z,12Z)); enzyme: 1-acyl-sn-glycerol-3-phosphate acyltransferase beta (Agpat2)
5. Water + PA(18:0/18:2(9Z,12Z)) => DG(18:0/18:2(9Z,12Z)/0:0) + Phosphate; enzyme: Phosphatidate phosphatase LPIN1 (Lpin1)
6. DG(18:0/18:2(9Z,12Z)/0:0) + Nervonoyl-CoA => Coenzyme A + TG(18:0/18:2(9Z,12Z)/24:1(15Z)); enzyme: Diacylglycerol O-acyltransferase 1 (Dgat1)

## Linked pathways
Glycolysis via Dihydroxyacetone phosphate

## Proteins
Diacylglycerol O-acyltransferase 1 (Dgat1, Q9Z2A7); Glycerol-3-phosphate acyltransferase 1, mitochondrial (Gpam, Q61586); Phosphatidate phosphatase LPIN1 (Lpin1, Q91ZP3); 1-acyl-sn-glycerol-3-phosphate acyltransferase beta (Agpat2, Q8K3K7); Glycerol-3-phosphate dehydrogenase [NAD(+)], cytoplasmic (Gpd1, P13707)

## Metabolites
Coenzyme A; DG(18:0/18:2(9Z,12Z)/0:0); Dihydroxyacetone phosphate; Glycerol 3-phosphate; Hydrogen Ion; LPA(18:0/0:0); Linoleoyl-CoA; NAD; NADH; Nervonoyl-CoA; PA(18:0/18:2(9Z,12Z)); Phosphate; Stearoyl-CoA; TG(18:0/18:2(9Z,12Z)/24:1(15Z)); Water